One subsystem of BiGGr 316407_41, a genome-scale metabolic model of Escherichia coli str. K-12 substr. W3110 (genome 316407.41): 9 reactions and 34 genes.
The model file names no subsystems; reactions are grouped by the subsystem or pathway that their identifiers have in BiGG, VMH, KEGG or MetaCyc, so a group may be only a fragment of its pathway.

1. acetate kinase, EC 2.7.2.1, 2.7.2.15
   acetate + ATP(4-) ⇌ acetyl phosphate(2-) + ADP(3-)  (cytosol)
   Genes: IHCJIIMH_02228 or IHCJIIMH_01776 or IHCJIIMH_03019
   Rhea 11352

2. phosphotransacetylase, EC 2.3.1.8
   acetyl-CoA(4-) + phosphate ⇌ acetyl phosphate(2-) + coenzyme A(4-)  (cytosol)
   Genes: IHCJIIMH_02229 or IHCJIIMH_02391
   Rhea 19521

3. acetaldehyde dehydrogenase (acetylating), EC 1.2.1.10
   acetaldehyde + coenzyme A(4-) + NAD(1-) ⇌ acetyl-CoA(4-) + hydron + NADH(2-)  (cytosol)
   Genes: IHCJIIMH_00260 or IHCJIIMH_01184
   Rhea 23288

4. alcohol dehydrogenase (ethanol), EC 1.1.1.1, 1.1.1.71
   ethanol + NAD(1-) ⇌ acetaldehyde + hydron + NADH(2-)  (cytosol)
   Genes: IHCJIIMH_01184 or IHCJIIMH_01401
   Rhea 25290

5. oxaloacetate decarboxylase, EC 1.1.1.38, 1.1.1.40, 4.1.1.3
   hydron + oxaloacetate(2-) → CO2 + pyruvate  (cytosol)
   Genes: IHCJIIMH_01777
   Rhea 15641

6. pyruvate formate lyase, EC 2.3.1.54
   coenzyme A(4-) + pyruvate → acetyl-CoA(4-) + formate  (cytosol)
   Genes: (IHCJIIMH_00810 and IHCJIIMH_00811) or (IHCJIIMH_00810 and IHCJIIMH_03017) or (IHCJIIMH_03236 and IHCJIIMH_03235) or (IHCJIIMH_00810 and IHCJIIMH_00811 and IHCJIIMH_02515)
   Rhea 11844

7. Formate-hydrogen lyase
   formate + hydron → CO2 + dihydrogen  (cytosol)
   Genes: (IHCJIIMH_04002 and IHCJIIMH_02424 and IHCJIIMH_02422 and IHCJIIMH_02420 and IHCJIIMH_02417 and IHCJIIMH_02418 and IHCJIIMH_02421 and IHCJIIMH_02425 and IHCJIIMH_02423 and IHCJIIMH_02419 and IHCJIIMH_02416) or (IHCJIIMH_04002 and IHCJIIMH_02651 and IHCJIIMH_02652 and IHCJIIMH_02653 and IHCJIIMH_02649 and IHCJIIMH_02650 and IHCJIIMH_02648)
   Rhea 27610 Closed in the default model.

8. D-lactate dehydrogenase, EC 1.1.1.28
   (R)-lactate + NAD(1-) ⇌ hydron + NADH(2-) + pyruvate  (cytosol)
   Genes: IHCJIIMH_01302
   Rhea 16369

9. acetyl-CoA synthetase, EC 6.2.1.1
   acetate + ATP(4-) + coenzyme A(4-) → acetyl-CoA(4-) + adenosine 5'-monophosphate(2-) + diphosphate(3-)  (cytosol)
   Genes: IHCJIIMH_03991
   Rhea 23176

Genes: IHCJIIMH_00260, IHCJIIMH_01184, IHCJIIMH_03991, IHCJIIMH_00810, IHCJIIMH_00811, IHCJIIMH_03017, IHCJIIMH_03236, IHCJIIMH_03235, IHCJIIMH_02515, IHCJIIMH_02229, IHCJIIMH_02391, IHCJIIMH_02228, IHCJIIMH_01776, IHCJIIMH_03019, IHCJIIMH_01401, IHCJIIMH_01777, IHCJIIMH_04002, IHCJIIMH_02424, IHCJIIMH_02422, IHCJIIMH_02420, IHCJIIMH_02417, IHCJIIMH_02418, IHCJIIMH_02421, IHCJIIMH_02425, IHCJIIMH_02423, IHCJIIMH_02419, IHCJIIMH_02416, IHCJIIMH_02651, IHCJIIMH_02652, IHCJIIMH_02653, IHCJIIMH_02649, IHCJIIMH_02650, IHCJIIMH_02648, IHCJIIMH_01302

Subsystem: Pyruvate metabolism